One subsystem of AGORA2 Escherichia coli KTE24, a genome-scale metabolic model of Escherichia coli KTE24, version 2.01: 20 reactions and 29 genes.

1. L-aspartate oxidase, EC 1.4.3.16
   L-aspartate + H2O + O2 -> Hydrogen peroxide + Ammonium + Oxaloacetate  (cytosol)
   Genes: WEG_RS07035 or WP_001094468.1

2. L-aspartate oxidase, EC 1.4.3.16
   L-aspartate + Fumarate -> H+ + Iminoaspartate + Succinate  (cytosol)

3. quinolinate synthase, EC 4.1.99.-
   Dihydroxyacetone phosphate + Iminoaspartate -> 2 H2O + phosphate + quinolinate(2-)  (cytosol)
   Genes: 1169343.3.1976.peg

4. Nicotinate-Nucleotide Diphosphorylase (Carboxylating), EC 2.4.2.19
   2 H+ + 5-Phospho-alpha-D-ribose 1-diphosphate + quinolinate(2-) -> CO2 + Nicotinate D-ribonucleotide + Diphosphate  (cytosol)
   Genes: 1169343.3.399.peg

5. Nicotinate-Nucleotide Adenylyltransferase, EC 2.7.7.1, 2.7.7.18
   ATP + H+ + Nicotinate D-ribonucleotide -> Deamino-NAD+ + Diphosphate  (cytosol)
   Genes: 1169343.3.2069_4.peg

6. NAD synthase (nh3), EC 6.3.1.5, 6.3.5.1
   ATP + Deamino-NAD+ + Ammonium -> AMP + H+ + NAD+ + Diphosphate  (cytosol)
   Genes: 1169343.3.1287.peg

7. NAD Synthase (Glutamine-Hydrolysing), EC 6.3.5.1
   ATP + Deamino-NAD+ + L-glutamine + H2O -> AMP + L-glutamate + H+ + NAD+ + Diphosphate  (cytosol)
   Genes: WP_001571771.1

8. Nicotinate-nucleotide dimethylbenzimidazole phosphoribosyltransferase, EC 2.4.2.21
   5,6-Dimethylbenzimidazole + Nicotinate D-ribonucleotide -> N1-(5-Phospho-alpha-D-ribosyl)-5,6-dimethylbenzimidazole + H+ + Nicotinate  (cytosol)
   Genes: WP_001166163.1 or WEG_RS14920

9. NAPRTase, EC 2.4.2.11
   H+ + Nicotinate + 5-Phospho-alpha-D-ribose 1-diphosphate -> Nicotinate D-ribonucleotide + Diphosphate  (cytosol)
   Genes: WEG_RS09445 or WP_001330062.1

10. Nicotinate D-Ribonucleotide Phosphohydrolase, EC 3.1.3.-, 3.1.3.5
   H2O + Nicotinate D-ribonucleotide -> Nicotinate D-ribonucleoside + phosphate  (cytosol)
   Genes: WEG_RS12120 or WEG_RS21905

11. nucleotide phosphatase, EC 2.4.2.1
   H+ + Nicotinate + alpha-D-Ribose 1-phosphate <-> Nicotinate D-ribonucleoside + phosphate  (cytosol)
   Genes: WEG_RS23655 or (WP_000283882.1 or WP_000224879.1)

12. L-aspartate oxidase, EC 1.4.3.16
   L-aspartate + O2 -> Hydrogen peroxide + H+ + Iminoaspartate  (cytosol)
   Genes: 1169343.3.3304.peg

13. NAD Kinase, EC 2.7.1.23
   ATP + NAD+ -> ADP + H+ + NADP+  (cytosol)
   Genes: WEG_RS06835

14. NAD kinase (dTTP), EC 2.7.1.23
   dTTP + NAD+ -> dTDP + H+ + NADP+  (cytosol)
   Genes: WEG_RS06835

15. NADP phosphatase, EC 3.1.3.-, 3.1.3.1, 3.1.3.2
   H2O + NADP+ -> NAD+ + phosphate  (cytosol)
   Genes: WP_001298457.1

16. nicotinamide-nucleotide adenylyltransferase, EC 2.7.7.1, 2.7.7.18
   ATP + H+ + NMN -> NAD+ + Diphosphate  (cytosol)
   Genes: WEG_RS23625 or WP_001538019.1 or WEG_RS12755

17. NMN phosphatase, EC 3.1.3.2
   ADP + H+ + NMN -> ATP + N-Ribosylnicotinamide  (cytosol)
   Genes: WEG_RS23625 or WEG_RS23440

18. Purine-Nucleoside Phosphorylase, EC 2.4.2.-, 2.4.2.1
   phosphate + N-Ribosylnicotinamide <-> H+ + Nicotinamide + alpha-D-Ribose 1-phosphate  (cytosol)
   Genes: WEG_RS23655 or (WP_000283882.1 or WP_000224879.1)

19. nicotinamidase, EC 3.5.1.19
   H2O + Nicotinamide -> Nicotinate + Ammonium  (cytosol)
   Genes: WEG_RS16295

20. NAD(P) transhydrogenase (B-specific), EC 1.6.1.1
   NAD+ + NADPH <-> NADH + NADP+  (cytosol)
   Genes: (WP_001120810.1 or WEG_RS21790) or WEG_RS17140 or (WP_000014036.1 or WEG_RS17145)

Genes: WEG_RS07035, WP_001094468.1, 1169343.3.3304.peg, WEG_RS06835, WP_001298457.1, 1169343.3.1287.peg, WP_001571771.1, WEG_RS09445, WP_001330062.1, WEG_RS23625, WP_001538019.1, WEG_RS12755, WEG_RS23440, WEG_RS16295, 1169343.3.2069_4.peg, WP_001166163.1, WEG_RS14920, 1169343.3.399.peg, WEG_RS23655, WP_000283882.1, WP_000224879.1, WEG_RS12120, WEG_RS21905, 1169343.3.1976.peg, WP_001120810.1, WEG_RS21790, WEG_RS17140, WP_000014036.1, WEG_RS17145

Subsystem: NAD metabolism